iCN718 strain model 470.2912: Cysteine metabolism
Organism: Acinetobacter baumannii strain 470.2912
12 reactions and 10 genes.

- L Cystine C6H12N2O4S2 + H2O -> Ammonium + Pyruvate + Thiocysteine in the cytosol. L-Cystine Lysteine-lyase (deaminating) (EC 4.4.1.1, 4.4.1.8, 4.4.1.), encoded by ABAYE0405.
- D-Cysteine + H2O <-> Hydrogen sulfide + Ammonium + Pyruvate in the cytosol. D-cysteine desulfhydrase (EC 4.4.1.15), encoded by ABAYE3037.
- O-Acetyl-L-serine + Hydrogen sulfide -> Acetate + L-Cysteine + H+ in the cytosol. Cysteine synthase (EC 2.5.1.47, 2.5.1.65), encoded by ABAYE3184 or ABAYE3696.
- L-Cysteate + 2-Oxoglutarate <-> Acetate + L-Glutamate in the cytosol. ASPA1, encoded by ABAYE0951.
- L-Glutamate + Mercaptopyruvate -> 2-Oxoglutarate + L-Cysteine in the cytosol. Cysteine transaminase (EC 2.6.1.1, 2.6.1.3), encoded by ABAYE0951.
- 3-Sulfino-L-alanine + 2-Oxoglutarate -> 3-Sulfinopyruvate + L-Glutamate in the cytosol. ASPA2, encoded by ABAYE0951.
- L-Cysteine + H2O -> Hydrogen sulfide + Ammonium + Pyruvate in the cytosol. Cysteine Desulfhydrase (EC 4.4.1.1, 4.4.1.28, 4.4.1.8), encoded by ABAYE0405.
- ATP C10H12N5O13P3 + L-Cysteine + TRNA(Cys) -> AMP C10H12N5O7P + L-Cysteinyl-tRNA(Cys) + Diphosphate in the cytosol. Cysteinyl-tRNA synthetase (EC 6.1.1.15, 6.1.1.16), encoded by ABAYE2493.
- Acetyl-CoA + L-Serine <-> O-Acetyl-L-serine + CoA in the cytosol. Serine O-acetyltransferase (EC 2.3.1.30), encoded by ABAYE2191 or ABAYE2248.
- O-Acetyl-L-serine + Thiosulfate -> Acetate + S-Sulfo-L-cysteine in the cytosol. O-acetyl-L-serine sulfhydrylase (EC 2.5.1.47), encoded by ABAYE3184 or ABAYE3696.
- O-Acetyl-L-serine + Reduced thioredoxin + Thiosulfate -> Acetate + L-Cysteine + H+ + Sulfite + Oxidized thioredoxin in the cytosol. Cysteine synthase  Thiosulfate (EC 2.5.1.47, 2.5.1.49, 4.2.99.8), encoded by ABAYE3184 or ABAYE3696 or ABAYE0264.
- L-Serine -> 2-Aminoacrylate + H2O in the cytosol. L-Serine hydro-lyase (EC 4.3.1.17), encoded by ABAYE2377.

Genes: ABAYE0405, ABAYE2191, ABAYE2248, ABAYE3184, ABAYE3696, ABAYE2377, ABAYE2493, ABAYE3037, ABAYE0264, ABAYE0951